A KEGG organism pathway
Organism: Vibrio europaeus (Prokaryotes > Bacteria > other Gammaproteobacteria > Vibrio)
The steps and any description are KEGG's general ones. This genome's genes are matched to them by orthology.

[Reaction sequence 1]
1. Pyruvate => (S)-2-Acetolactate. (S)-2-Acetolactate + CO2 <=> 2 Pyruvate (R00226, EC 2.2.1.6). Catalysed by acetolactate synthase I/II/III large subunit: IXK98_08810, IXK98_21675; acetolactate synthase I/III small subunit: ilvN (IXK98_21670); acetolactate synthase II small subunit: ilvM (IXK98_08805).
2. (S)-2-Acetolactate <=> 3-Hydroxy-3-methyl-2-oxobutanoic acid (R05071, EC 1.1.1.86). Catalysed by ketol-acid reductoisomerase: ilvC (IXK98_23750).
3. 3-Hydroxy-3-methyl-2-oxobutanoic acid => (R)-2,3-Dihydroxy-3-methylbutanoate. (R)-2,3-Dihydroxy-3-methylbutanoate + NADP+ <=> 3-Hydroxy-3-methyl-2-oxobutanoic acid + NADPH + H+ (R04440, EC 1.1.1.86). Catalysed by ketol-acid reductoisomerase: ilvC.
- Alternative to steps 2-3: (S)-2-Acetolactate => (R)-2,3-Dihydroxy-3-methylbutanoate. (R)-2,3-Dihydroxy-3-methylbutanoate + NADP+ <=> (S)-2-Acetolactate + NADPH + H+ (R04439, EC 1.1.1.86). Catalysed by ketol-acid reductoisomerase: ilvC.
4. (R)-2,3-Dihydroxy-3-methylbutanoate => 3-Methyl-2-oxobutanoic acid. (R)-2,3-Dihydroxy-3-methylbutanoate <=> 3-Methyl-2-oxobutanoic acid + H2O (R04441, EC 4.2.1.9). Catalysed by dihydroxy-acid dehydratase: ilvD (IXK98_08795).
5. 3-Methyl-2-oxobutanoic acid <=> L-Valine. L-Valine + 2-Oxoglutarate <=> 3-Methyl-2-oxobutanoic acid + L-Glutamate (R01214, EC 2.6.1.42). Catalysed by branched-chain amino acid aminotransferase: ilvE (IXK98_08800).
6. New starting compound: 2-Oxobutanoate => (S)-2-Aceto-2-hydroxybutanoate. Pyruvate + 2-Oxobutanoate <=> (S)-2-Aceto-2-hydroxybutanoate + CO2 (R08648, EC 2.2.1.6). Catalysed by acetolactate synthase I/II/III large subunit: IXK98_08810, IXK98_21675; acetolactate synthase I/III small subunit: ilvN; acetolactate synthase II small subunit: ilvM.
7. (S)-2-Aceto-2-hydroxybutanoate <=> (R)-3-Hydroxy-3-methyl-2-oxopentanoate (R05069, EC 1.1.1.86). Catalysed by ketol-acid reductoisomerase: ilvC.
8. (R)-3-Hydroxy-3-methyl-2-oxopentanoate => (R)-2,3-Dihydroxy-3-methylpentanoate. (R)-2,3-Dihydroxy-3-methylpentanoate + NADP+ <=> (R)-3-Hydroxy-3-methyl-2-oxopentanoate + NADPH + H+ (R05068, EC 1.1.1.86). Catalysed by ketol-acid reductoisomerase: ilvC.
9. (R)-2,3-Dihydroxy-3-methylpentanoate => (S)-3-Methyl-2-oxopentanoic acid. (R)-2,3-Dihydroxy-3-methylpentanoate <=> (S)-3-Methyl-2-oxopentanoic acid + H2O (R05070, EC 4.2.1.9). Catalysed by dihydroxy-acid dehydratase: ilvD.
10. (S)-3-Methyl-2-oxopentanoic acid <=> L-Isoleucine. L-Isoleucine + 2-Oxoglutarate <=> (S)-3-Methyl-2-oxopentanoic acid + L-Glutamate (R02199, EC 2.6.1.42). Catalysed by branched-chain amino acid aminotransferase: ilvE.

[Reaction sequence 2]
1. Oxaloacetate + Acetyl-CoA => Citrate. Citrate + CoA <=> Acetyl-CoA + H2O + Oxaloacetate (R00351, EC 2.3.3.1, 2.3.3.5). Catalysed by citrate synthase: IXK98_12580; 2-methylcitrate synthase: prpC (IXK98_15655).
2. Citrate => Isocitrate. Citrate <=> cis-Aconitate + H2O (R01325, EC 4.2.1.3). Catalysed by aconitate hydratase 2 / 2-methylisocitrate dehydratase: acnB (IXK98_11000). Then: Isocitrate <=> cis-Aconitate + H2O (R01900, EC 4.2.1.3). Catalysed by aconitate hydratase 2 / 2-methylisocitrate dehydratase: acnB. Alternatively: Citrate <=> Isocitrate (R01324, EC 4.2.1.3). Catalysed by aconitate hydratase 2 / 2-methylisocitrate dehydratase: acnB.
3. Isocitrate => 2-Oxoglutarate. Isocitrate + NADP+ <=> Oxalosuccinate + NADPH + H+ (R01899, EC 1.1.1.42). Catalysed by isocitrate dehydrogenase: IXK98_13730. Then: Oxalosuccinate <=> 2-Oxoglutarate + CO2 (R00268, EC 1.1.1.42). Catalysed by isocitrate dehydrogenase: IXK98_13730. Alternatively: Isocitrate + NADP+ <=> 2-Oxoglutarate + CO2 + NADPH + H+ (R00267, EC 1.1.1.42). Catalysed by isocitrate dehydrogenase: IXK98_13730.

[Reaction sequence 3]
1. L-Glutamate => N-Acetyl-L-glutamate. Acetyl-CoA + L-Glutamate <=> CoA + N-Acetyl-L-glutamate (R00259, EC 2.3.1.1). Catalysed by argininosuccinate lyase / amino-acid N-acetyltransferase: argH (IXK98_22935); amino-acid N-acetyltransferase: argA (IXK98_12055).
2. N-Acetyl-L-glutamate => N-Acetyl-L-glutamate 5-phosphate. ATP + N-Acetyl-L-glutamate <=> ADP + N-Acetyl-L-glutamate 5-phosphate (R02649, EC 2.7.2.8). Catalysed by acetylglutamate kinase: argB (IXK98_22945).
3. N-Acetyl-L-glutamate 5-phosphate => N-Acetyl-L-glutamate 5-semialdehyde. N-Acetyl-L-glutamate 5-semialdehyde + Orthophosphate + NADP+ <=> N-Acetyl-L-glutamate 5-phosphate + NADPH + H+ (R03443, EC 1.2.1.38). Catalysed by N-acetyl-gamma-glutamyl-phosphate reductase: argC (IXK98_22950).
4. N-Acetyl-L-glutamate 5-semialdehyde => N-Acetylornithine. N-Acetylornithine + 2-Oxoglutarate <=> N-Acetyl-L-glutamate 5-semialdehyde + L-Glutamate (R02283, EC 2.6.1.11). Catalysed by acetylornithine/N-succinyldiaminopimelate aminotransferase: IXK98_09735.
5. N-Acetylornithine => L-Ornithine. N-Acetylornithine + H2O <=> Acetate + L-Ornithine (R00669, EC 3.5.1.16). Catalysed by acetylornithine deacetylase: argE (IXK98_22955).

[Reaction sequence 4]
1. 3-Methyl-2-oxobutanoic acid + Acetyl-CoA => alpha-Isopropylmalate. alpha-Isopropylmalate + CoA <=> Acetyl-CoA + 3-Methyl-2-oxobutanoic acid + H2O (R01213, EC 2.3.3.13). Catalysed by 2-isopropylmalate synthase: leuA (IXK98_21700).
2. alpha-Isopropylmalate => (2R,3S)-3-Isopropylmalate. alpha-Isopropylmalate <=> 2-Isopropylmaleate + H2O (R03968, EC 4.2.1.33). Catalysed by 3-isopropylmalate/(R)-2-methylmalate dehydratase large subunit: leuC (IXK98_21710); 3-isopropylmalate/(R)-2-methylmalate dehydratase small subunit: leuD (IXK98_21715). Then: (2R,3S)-3-Isopropylmalate <=> 2-Isopropylmaleate + H2O (R04001, EC 4.2.1.33). Catalysed by 3-isopropylmalate/(R)-2-methylmalate dehydratase large subunit: leuC; 3-isopropylmalate/(R)-2-methylmalate dehydratase small subunit: leuD.
3. (2R,3S)-3-Isopropylmalate => 4-Methyl-2-oxopentanoate. (2R,3S)-3-Isopropylmalate + NAD+ <=> (2S)-2-Isopropyl-3-oxosuccinate + NADH + H+ (R04426, EC 1.1.1.85). Catalysed by 3-isopropylmalate dehydrogenase: leuB (IXK98_21705). Then: 4-Methyl-2-oxopentanoate + CO2 <=> (2S)-2-Isopropyl-3-oxosuccinate (R01652). Non-enzymatic.

[Reaction sequence 5]
1. L-Aspartate => 4-Phospho-L-aspartate. ATP + L-Aspartate <=> ADP + 4-Phospho-L-aspartate (R00480, EC 2.7.2.4). Catalysed by aspartate kinase: IXK98_03730, IXK98_21935, lysC (IXK98_22250), IXK98_24640.
2. 4-Phospho-L-aspartate => L-Aspartate 4-semialdehyde. L-Aspartate 4-semialdehyde + Orthophosphate + NADP+ <=> 4-Phospho-L-aspartate + NADPH + H+ (R02291, EC 1.2.1.11). Catalysed by aspartate-semialdehyde dehydrogenase: IXK98_13040, asd (IXK98_19420).
3. L-Aspartate 4-semialdehyde => L-2,4-Diaminobutanoate. L-Glutamate + L-Aspartate 4-semialdehyde <=> 2-Oxoglutarate + L-2,4-Diaminobutanoate (R06977, EC 2.6.1.76). Catalysed by diaminobutyrate-2-oxoglutarate transaminase: ectB (IXK98_03740), IXK98_17045.
4. L-2,4-Diaminobutanoate => N(gamma)-Acetyldiaminobutyrate. L-2,4-Diaminobutanoate + Acetyl-CoA <=> N(gamma)-Acetyldiaminobutyrate + CoA (R06978, EC 2.3.1.178). Catalysed by L-2,4-diaminobutyric acid acetyltransferase: ectA (IXK98_03745).
5. N(gamma)-Acetyldiaminobutyrate => Ectoine. N(gamma)-Acetyldiaminobutyrate <=> H2O + Ectoine (R06979, EC 4.2.1.108). Catalysed by L-ectoine synthase: IXK98_03735.

[Reaction sequence 6 (genes listed for only part of it)]
1. Pyruvate => (R)-2-Methylmalate. Reaction R07399. No gene is listed for this step.
2. (R)-2-Methylmalate => 2-Methylmaleate. (R)-2-Methylmalate <=> 2-Methylmaleate + H2O (R03896, EC 4.2.1.35). Catalysed by 3-isopropylmalate/(R)-2-methylmalate dehydratase large subunit: leuC; 3-isopropylmalate/(R)-2-methylmalate dehydratase small subunit: leuD.
3. 2-Methylmaleate => D-erythro-3-Methylmalate. 2-Methylmaleate + H2O <=> D-erythro-3-Methylmalate (R03898, EC 4.2.1.35). Catalysed by 3-isopropylmalate/(R)-2-methylmalate dehydratase large subunit: leuC; 3-isopropylmalate/(R)-2-methylmalate dehydratase small subunit: leuD.
4. D-erythro-3-Methylmalate => 2-Oxobutanoate. 2-Oxobutanoate + CO2 + NADH + H+ <=> D-erythro-3-Methylmalate + NAD+ (R00994, EC 1.1.1.85). Catalysed by 3-isopropylmalate dehydrogenase: leuB.

[Further reactions]
- 2-Oxoglutarate <=> L-Glutamate. L-Alanine + 2-Oxoglutarate <=> Pyruvate + L-Glutamate (R00258, EC 2.6.1.2). Catalysed by alanine-synthesizing transaminase: IXK98_18820.
- Links 2-Oxoglutarate + L-Phenylalanine and L-Glutamate + Phenylpyruvate. L-Phenylalanine + 2-Oxoglutarate <=> Phenylpyruvate + L-Glutamate (R00694, EC 2.6.1.1). Catalysed by aspartate aminotransferase: IXK98_07800.
- Links 2-Oxoglutarate + L-Tyrosine and L-Glutamate + 3-(4-Hydroxyphenyl)pyruvate. L-Tyrosine + 2-Oxoglutarate <=> 3-(4-Hydroxyphenyl)pyruvate + L-Glutamate (R00734, EC 2.6.1.1). Catalysed by aspartate aminotransferase: IXK98_07800.
- 2-Oxoglutarate => Succinyl-CoA. 2-Oxoglutarate + CoA + NAD+ <=> Succinyl-CoA + CO2 + NADH + H+ (R08549, EC 1.2.1.105). Catalysed by 2-oxoglutarate dehydrogenase E1 component: sucA (IXK98_12605); dihydrolipoyl dehydrogenase: lpdA (IXK98_10915); 2-oxoglutarate dehydrogenase E2 component (dihydrolipoamide succinyltransferase): odhB (IXK98_12610).
- 2-Oxoadipate => Glutaryl-CoA. 2-Oxoadipate + CoA + NAD+ <=> Glutaryl-CoA + CO2 + NADH + H+ (R01933, EC 1.2.1.-). Catalysed by dihydrolipoyl dehydrogenase: lpdA; 2-oxoglutarate dehydrogenase E2 component (dihydrolipoamide succinyltransferase): odhB.
- Pyruvate => Acetyl-CoA. Pyruvate + CoA + NAD+ <=> Acetyl-CoA + CO2 + NADH + H+ (R00209, EC 1.2.1.104). Catalysed by pyruvate dehydrogenase E1 component: aceE (IXK98_10905); dihydrolipoyl dehydrogenase: lpdA; pyruvate dehydrogenase E2 component (dihydrolipoyllysine-residue acetyltransferase): aceF (IXK98_10910).
- 3-Methyl-2-oxobutanoic acid => 2-Methylpropanoyl-CoA. 3-Methyl-2-oxobutanoic acid + CoA + NAD+ <=> 2-Methylpropanoyl-CoA + CO2 + NADH + H+ (R01210, EC 1.2.1.25). Catalysed by 2-oxoisovalerate dehydrogenase E1 component subunit alpha: pdhA (IXK98_06835); 2-oxoisovalerate dehydrogenase E1 component subunit beta: IXK98_06830; dihydrolipoyl dehydrogenase: lpdA; 2-oxoisovalerate dehydrogenase E2 component (dihydrolipoyl transacylase): IXK98_06825.
- 2-Oxobutanoate <=> (S)-2-Aminobutanoate. (S)-2-Aminobutanoate + 2-Oxoglutarate <=> 2-Oxobutanoate + L-Glutamate (R10991, EC 2.6.1.42). Catalysed by branched-chain amino acid aminotransferase: ilvE.
- (S)-3-Methyl-2-oxopentanoic acid => (S)-2-Methylbutanoyl-CoA. (S)-3-Methyl-2-oxopentanoic acid + CoA + NAD+ <=> (S)-2-Methylbutanoyl-CoA + CO2 + NADH + H+ (R03171, EC 1.2.1.25). Catalysed by 2-oxoisovalerate dehydrogenase E1 component subunit alpha: pdhA; 2-oxoisovalerate dehydrogenase E1 component subunit beta: IXK98_06830; dihydrolipoyl dehydrogenase: lpdA; 2-oxoisovalerate dehydrogenase E2 component (dihydrolipoyl transacylase): IXK98_06825.
- Oxaloacetate <=> L-Aspartate. L-Aspartate + 2-Oxoglutarate <=> Oxaloacetate + L-Glutamate (R00355, EC 2.6.1.1). Catalysed by aspartate aminotransferase: IXK98_07800.
- alpha-Isopropylmalate => (2R,3S)-3-Isopropylmalate. (2R,3S)-3-Isopropylmalate <=> alpha-Isopropylmalate (R10170, EC 4.2.1.33). Catalysed by 3-isopropylmalate/(R)-2-methylmalate dehydratase large subunit: leuC; 3-isopropylmalate/(R)-2-methylmalate dehydratase small subunit: leuD.
- (2R,3S)-3-Isopropylmalate => 4-Methyl-2-oxopentanoate. (2R,3S)-3-Isopropylmalate + NAD+ <=> 4-Methyl-2-oxopentanoate + CO2 + NADH + H+ (R10052, EC 1.1.1.85). Catalysed by 3-isopropylmalate dehydrogenase: leuB.
- 4-Methyl-2-oxopentanoate <=> L-Leucine. L-Leucine + 2-Oxoglutarate <=> 4-Methyl-2-oxopentanoate + L-Glutamate (R01090, EC 2.6.1.42). Catalysed by branched-chain amino acid aminotransferase: ilvE.
- 4-Methyl-2-oxopentanoate => 3-Methylbutanoyl-CoA. 4-Methyl-2-oxopentanoate + CoA + NAD+ <=> 3-Methylbutanoyl-CoA + CO2 + NADH + H+ (R01651, EC 1.2.1.25). Catalysed by 2-oxoisovalerate dehydrogenase E1 component subunit alpha: pdhA; 2-oxoisovalerate dehydrogenase E1 component subunit beta: IXK98_06830; dihydrolipoyl dehydrogenase: lpdA; 2-oxoisovalerate dehydrogenase E2 component (dihydrolipoyl transacylase): IXK98_06825.
- L-Alanine <=> Pyruvate. L-Alanine + Glyoxylate <=> Pyruvate + Glycine (R00369, EC 2.6.1.44). Catalysed by alanine-glyoxylate transaminase / serine-glyoxylate transaminase / serine-pyruvate transaminase: IXK98_22245.
- 2-(2'-Methylthio)ethylmalic acid <=> 3-(2'-Methylthio)ethylmalic acid (R08620, EC 4.2.1.170). Catalysed by 3-isopropylmalate/(R)-2-methylmalate dehydratase large subunit: leuC.
- Links 2-Oxo-5-methylthiopentanoic acid and Homomethionine. 2-Oxo-5-methylthiopentanoic acid + L-Amino acid <=> Homomethionine + 2-Oxo acid (R08622, EC 2.6.1.-). Catalysed by branched-chain amino acid aminotransferase: ilvE.
- 2-(3'-Methylthio)propylmalic acid <=> 3-(3'-Methylthio)propylmalic acid (R08624, EC 4.2.1.170). Catalysed by 3-isopropylmalate/(R)-2-methylmalate dehydratase large subunit: leuC.
- Links 2-Oxo-6-methylthiohexanoic acid and Dihomomethionine. 2-Oxo-6-methylthiohexanoic acid + L-Amino acid <=> Dihomomethionine + 2-Oxo acid (R08626, EC 2.6.1.-). Catalysed by branched-chain amino acid aminotransferase: ilvE.
- 2-(4'-Methylthio)butylmalic acid <=> 3-(4'-Methylthio)butylmalic acid (R08628, EC 4.2.1.170). Catalysed by 3-isopropylmalate/(R)-2-methylmalate dehydratase large subunit: leuC.
- 2-(5'-Methylthio)pentylmalic acid <=> 3-(5'-Methylthio)pentylmalic acid (R08634, EC 4.2.1.170). Catalysed by 3-isopropylmalate/(R)-2-methylmalate dehydratase large subunit: leuC.
- 2-(6'-Methylthio)hexylmalic acid <=> 3-(6'-Methylthio)hexylmalic acid (R08641, EC 4.2.1.170). Catalysed by 3-isopropylmalate/(R)-2-methylmalate dehydratase large subunit: leuC.
- 2-(7'-Methylthio)heptylmalic acid <=> 3-(7'-Methylthio)heptylmalic acid (R08645, EC 4.2.1.170). Catalysed by 3-isopropylmalate/(R)-2-methylmalate dehydratase large subunit: leuC.

This pathway is 2-Oxocarboxylic acid metabolism - Vibrio europaeus.
KEGG pathway veu01210
Class: Pathway map

[Modules complete in this genome]
- Valine/isoleucine biosynthesis, pyruvate => valine / 2-oxobutanoate => isoleucine (M00019)
- Ornithine biosynthesis, glutamate => ornithine (M00028)
- Ectoine biosynthesis, aspartate => ectoine (M00033)
- Citrate cycle, first carbon oxidation, oxaloacetate => 2-oxoglutarate (M00010)
- Citrate cycle, second carbon oxidation, 2-oxoglutarate => oxaloacetate (M00011)
- Leucine biosynthesis, 2-oxoisovalerate => 2-oxoisocaproate (M00432)
- Pyruvate oxidation, pyruvate => acetyl-CoA (M00307)
